A KEGG organism pathway
Organism: Chlamydia muridarum Nigg3 (Prokaryotes > Bacteria > Chlamydiota > Chlamydia)
Genes are placed on KEGG's reference pathway by orthology. The organism may not use every step.

Reactions:
- UDP-N-acetyl-alpha-D-glucosamine => UDP-N-acetyl-3-(1-carboxyvinyl)-D-glucosamine. Phosphoenolpyruvate + UDP-N-acetyl-alpha-D-glucosamine <=> UDP-N-acetyl-3-(1-carboxyvinyl)-D-glucosamine + Orthophosphate (R00660, EC 2.5.1.7). Catalysed by UDP-N-acetylglucosamine 1-carboxyvinyltransferase: DNC_03745.
- UDP-N-acetyl-3-(1-carboxyvinyl)-D-glucosamine => UDP-N-acetylmuramate. UDP-N-acetylmuramate + NAD+ <=> UDP-N-acetyl-3-(1-carboxyvinyl)-D-glucosamine + NADH + H+ (R03191, EC 1.3.1.98). Catalysed by UDP-N-acetylmuramate dehydrogenase: DNC_01100.
- UDP-N-acetylmuramate => UDP-N-acetylmuramoyl-L-alanine. ATP + UDP-N-acetylmuramate + L-Alanine <=> ADP + Orthophosphate + UDP-N-acetylmuramoyl-L-alanine (R03193, EC 6.3.2.8). Catalysed by UDP-N-acetylmuramate--alanine ligase: DNC_00755.
- UDP-N-acetylmuramoyl-L-alanine => UDP-N-acetylmuramoyl-L-alanyl-D-glutamate. ATP + UDP-N-acetylmuramoyl-L-alanine + D-Glutamate <=> ADP + Orthophosphate + UDP-N-acetylmuramoyl-L-alanyl-D-glutamate (R02783, EC 6.3.2.9). Catalysed by UDP-N-acetylmuramoylalanine--D-glutamate ligase: murD (DNC_00735).
- UDP-N-acetylmuramoyl-L-alanyl-gamma-D-glutamyl-L-lysine + D-Alanyl-D-alanine => UDPMurNAc(oyl-L-Ala-D-gamma-Glu-L-Lys-D-Ala-D-Ala). ATP + UDP-N-acetylmuramoyl-L-alanyl-gamma-D-glutamyl-L-lysine + D-Alanyl-D-alanine <=> ADP + Orthophosphate + UDPMurNAc(oyl-L-Ala-D-gamma-Glu-L-Lys-D-Ala-D-Ala) (R04573, EC 6.3.2.10). Catalysed by UDP-N-acetylmuramoyl-tripeptide--D-alanyl-D-alanine ligase: DNC_00725.
- UDPMurNAc(oyl-L-Ala-D-gamma-Glu-L-Lys-D-Ala-D-Ala) + di-trans,poly-cis-Undecaprenyl phosphate => MurAc(oyl-L-Ala-D-gamma-Glu-L-Lys-D-Ala-D-Ala)-diphospho-undecaprenol. UDPMurNAc(oyl-L-Ala-D-gamma-Glu-L-Lys-D-Ala-D-Ala) + di-trans,poly-cis-Undecaprenyl phosphate <=> UMP + MurAc(oyl-L-Ala-D-gamma-Glu-L-Lys-D-Ala-D-Ala)-diphospho-undecaprenol (R05629, EC 2.7.8.13). Catalysed by phospho-N-acetylmuramoyl-pentapeptide-transferase: DNC_00730.
- MurAc(oyl-L-Ala-D-gamma-Glu-L-Lys-D-Ala-D-Ala)-diphospho-undecaprenol => Undecaprenyl-diphospho-N-acetylmuramoyl-(N-acetylglucosamine)-L-alanyl-gamma-D-glutamyl-L-lysyl-D-alanyl-D-alanine. MurAc(oyl-L-Ala-D-gamma-Glu-L-Lys-D-Ala-D-Ala)-diphospho-undecaprenol + UDP-N-acetyl-alpha-D-glucosamine <=> Undecaprenyl-diphospho-N-acetylmuramoyl-(N-acetylglucosamine)-L-alanyl-gamma-D-glutamyl-L-lysyl-D-alanyl-D-alanine + UDP (R05662, EC 2.4.1.227). Catalysed by UDP-N-acetylglucosamine--N-acetylmuramyl-(pentapeptide) pyrophosphoryl-undecaprenol N-acetylglucosamine transferase: DNC_00750.
- UDP-N-acetylmuramoyl-L-alanyl-D-glutamate => UDP-N-acetylmuramoyl-L-alanyl-gamma-D-glutamyl-meso-2,6-diaminopimelate. ATP + UDP-N-acetylmuramoyl-L-alanyl-D-glutamate + meso-2,6-Diaminoheptanedioate <=> ADP + Orthophosphate + UDP-N-acetylmuramoyl-L-alanyl-gamma-D-glutamyl-meso-2,6-diaminopimelate (R02788, EC 6.3.2.13). Catalysed by UDP-N-acetylmuramoyl-L-alanyl-D-glutamate--2,6-diaminopimelate ligase: DNC_02740.
- UDP-N-acetylmuramoyl-L-alanyl-gamma-D-glutamyl-meso-2,6-diaminopimelate + D-Alanyl-D-alanine => UDP-N-acetylmuramoyl-L-alanyl-D-glutamyl-6-carboxy-L-lysyl-D-alanyl-D-alanine. ATP + UDP-N-acetylmuramoyl-L-alanyl-gamma-D-glutamyl-meso-2,6-diaminopimelate + D-Alanyl-D-alanine <=> ADP + Orthophosphate + UDP-N-acetylmuramoyl-L-alanyl-D-glutamyl-6-carboxy-L-lysyl-D-alanyl-D-alanine (R04617, EC 6.3.2.10). Catalysed by UDP-N-acetylmuramoyl-tripeptide--D-alanyl-D-alanine ligase: DNC_00725.
- UDP-N-acetylmuramoyl-L-alanyl-D-glutamyl-6-carboxy-L-lysyl-D-alanyl-D-alanine + di-trans,poly-cis-Undecaprenyl phosphate => Undecaprenyl-diphospho-N-acetylmuramoyl-L-alanyl-D-glutamyl-meso-2,6-diaminopimeloyl-D-alanyl-D-alanine. UDP-N-acetylmuramoyl-L-alanyl-D-glutamyl-6-carboxy-L-lysyl-D-alanyl-D-alanine + di-trans,poly-cis-Undecaprenyl phosphate <=> UMP + Undecaprenyl-diphospho-N-acetylmuramoyl-L-alanyl-D-glutamyl-meso-2,6-diaminopimeloyl-D-alanyl-D-alanine (R05630, EC 2.7.8.13). Catalysed by phospho-N-acetylmuramoyl-pentapeptide-transferase: DNC_00730.
- Undecaprenyl-diphospho-N-acetylmuramoyl-L-alanyl-D-glutamyl-meso-2,6-diaminopimeloyl-D-alanyl-D-alanine => Undecaprenyl-diphospho-N-acetylmuramoyl-(N-acetylglucosamine)-L-alanyl-D-glutamyl-meso-2,6-diaminopimeloyl-D-alanyl-D-alanine. Undecaprenyl-diphospho-N-acetylmuramoyl-L-alanyl-D-glutamyl-meso-2,6-diaminopimeloyl-D-alanyl-D-alanine + UDP-N-acetyl-alpha-D-glucosamine <=> Undecaprenyl-diphospho-N-acetylmuramoyl-(N-acetylglucosamine)-L-alanyl-D-glutamyl-meso-2,6-diaminopimeloyl-D-alanyl-D-alanine + UDP (R05032, EC 2.4.1.227). Catalysed by UDP-N-acetylglucosamine--N-acetylmuramyl-(pentapeptide) pyrophosphoryl-undecaprenol N-acetylglucosamine transferase: DNC_00750.
- UDP-N-acetyl-3-(1-carboxyvinyl)-D-glucosamine => UDP-N-acetylmuramate. UDP-N-acetylmuramate + NADP+ <=> UDP-N-acetyl-3-(1-carboxyvinyl)-D-glucosamine + NADPH + H+ (R03192, EC 1.3.1.98). Catalysed by UDP-N-acetylmuramate dehydrogenase: DNC_01100.
- D-Alanine <=> D-Alanyl-D-alanine. ATP + 2 D-Alanine <=> ADP + Orthophosphate + D-Alanyl-D-alanine (R01150, EC 6.3.2.4). Catalysed by D-alanine-D-alanine ligase: DNC_00755.
- trans,trans-Farnesyl diphosphate => di-trans,poly-cis-Undecaprenyl diphosphate. trans,trans-Farnesyl diphosphate + 8 Isopentenyl diphosphate <=> di-trans,poly-cis-Undecaprenyl diphosphate + 8 Diphosphate (R06447, EC 2.5.1.31). Catalysed by undecaprenyl diphosphate synthase: DNC_03720.

Other genes on the map:
- DNC_02750: penicillin-binding protein [K03587; EC 3.4.16.4]
- DNC_04270: D-alanyl-D-alanine carboxypeptidase [K07258; EC 3.4.16.4]

Name of this pathway: Peptidoglycan biosynthesis - Chlamydia muridarum Nigg3
KEGG pathway cmx00550
Class: Metabolism > Glycan biosynthesis and metabolism

Peptidoglycan is a macromolecule made of long aminosugar strands cross-linked by short peptides. It forms the cell wall in bacteria surrounding the cytoplasmic membrane. The glycan strands are typically comprised of repeating N-acetylglucosamine (GlcNAc) and N-acetylmuramic acid (MurNAc) disaccharides. Each MurNAc is linked to a peptide of three to five amino acid residues. Disaccharide subunits are first assembled on the cytoplasmic side of the bacterial membrane on a polyisoprenoid anchor (lipid I and II). Polymerization of disaccharide subunits by transglycosylases and cross-linking of glycan strands by transpeptidases occur on the other side of the membrane. Bacterial cell wall biosynthesis inhibitors form a major class of antibiotics.
